Cardiolipin Biosynthesis CL(10:0/13:0/a-13:0/i-21:0) (SMP0177195, PW178887)

Organism: Homo sapiens
Category: Metabolite Pathway / Metabolic

Description
Cardiolipin (CL) is an important component of the inner mitochondrial membrane where it constitutes about 20% of the total lipid composition. It is essential for the optimal function of numerous enzymes that are involved in mitochondrial energy metabolism (Wikipedia). Cardiolipin biosynthesis occurs mainly in the mitochondria, but there also exists an alternative synthesis route for CDP-diacylglycerol that takes place in the endoplasmic reticulum. This second route may supplement this pathway. All membrane-localized enzymes are coloured dark green in the image. First, dihydroxyacetone phosphate (or glycerone phosphate) from glycolysis is used by the cytosolic enzyme glycerol-3-phosphate dehydrogenase [NAD(+)] to synthesize sn-glycerol 3-phosphate. Second, the mitochondrial outer membrane enzyme glycerol-3-phosphate acyltransferase esterifies an acyl-group to the sn-1 position of sn-glycerol 3-phosphate to form 1-acyl-sn-glycerol 3-phosphate (lysophosphatidic acid or LPA). Third, the enzyme 1-acyl-sn-glycerol-3-phosphate acyltransferase converts LPA into phosphatidic acid (PA or 1,2-diacyl-sn-glycerol 3-phosphate) by esterifying an acyl-group to the sn-2 position of the glycerol backbone. PA is then transferred to the inner mitochondrial membrane to continue cardiolipin synthesis. Fourth, magnesium-dependent phosphatidate cytidylyltransferase catalyzes the conversion of PA into CDP-diacylglycerol. Fifth, CDP-diacylglycerol--glycerol-3-phosphate 3-phosphatidyltransferase synthesizes phosphatidylglycerophosphate (PGP). Sixth, phosphatidylglycerophosphatase and protein-tyrosine phosphatase dephosphorylates PGP to form phosphatidylglycerol (PG). Last, cardiolipin synthase catalyzes the synthesis of cardiolipin by transferring a phosphatidyl group from a second CDP-diacylglycerol to PG. It requires a divalent metal cation cofactor.

Proteins
Glycerol-3-phosphate dehydrogenase [NAD(+)], cytoplasmic (GPD1, P21695); 1-Acyl-sn-glycerol-3-phosphate acyltransferase epsilon (AGPAT5, Q9NUQ2); Phosphatidate cytidylyltransferase 2 (CDS2, O95674); CDP-diacylglycerol--glycerol-3-phosphate 3-phosphatidyltransferase, mitochondrial (PGS1, Q32NB8); Phosphatidylglycerophosphatase and protein-tyrosine phosphatase 1 (PTPMT1, Q8WUK0); Cardiolipin synthase (CRLS1, Q9UJA2); Glycerol-3-phosphate acyltransferase

Genes in the diagram
GPAM

Metabolites
CDP-DG(a-13:0/i-21:0); Coenzyme A; Cytidine monophosphate; Cytidine triphosphate; Decanoyl-CoA; Dihydroxyacetone phosphate; Glycerol 3-phosphate; Hydrogen Ion; LysoPA(10:0/0:0); NAD; NADH; PA(10:0/13:0); PG(16:0/16:0); Phosphate; Pyrophosphate; Tridecanoyl-CoA; Water

Reactions among these elements
1. Dihydroxyacetone phosphate + NADH => Glycerol 3-phosphate + NAD; enzyme: Glycerol-3-phosphate dehydrogenase [NAD(+)], cytoplasmic (GPD1)
2. Decanoyl-CoA + Glycerol 3-phosphate => Coenzyme A + LysoPA(10:0/0:0); enzyme: Glycerol-3-phosphate acyltransferase (GPAM), glycerol-3-phosphate acyltransferase
3. LysoPA(10:0/0:0) + Tridecanoyl-CoA => Coenzyme A + PA(10:0/13:0); enzyme: 1-Acyl-sn-glycerol-3-phosphate acyltransferase epsilon

References
PMID 16678169, PMID 21173190, PMID 22409430, PMID 18238778, PMID 16460752, PMID 24549054, PMID 7772607, PMID 14702039, PMID 17974005